One subsystem of Bacteroides fragilis YCH46 (ModelSEED/ProjectNotebooks), a genome-scale metabolic model of Bacteroides fragilis YCH46: 3 reactions and 2 genes.
The model file names no subsystems; reactions are grouped by the subsystem or pathway that their identifiers have in BiGG, VMH, KEGG or MetaCyc, so a group may be only a fragment of its pathway.

- H+ + H2CO3 <=> H2O + CO2 in the cytosol. Carbonic acid hydro-lyase (EC 4.2.1.1), encoded by peg_2501.
- Carbamate + 2 H+ <=> NH3 + CO2 in the cytosol. carbamate hydro-lyase (EC 3.5.1.110, 4.2.1.104), spontaneous (no gene).
- 2 H2O + 6 Cytochrome c3+ + NH3 <=> 6 Cytochrome c2+ + 8 H+ + Nitrite in the cytosol. ammonia:ferricytochrome-c oxidoreductase (EC 1.7.2.2), encoded by peg_647.

Subsystem: Nitrogen metabolism